Bacteroides xylanisolvens SD CC 1b (cgj-tang/MAMBO_MCMC_run): Terpenoid backbone biosynthesis
Organism: Bacteroides xylanisolvens SD CC 1b
3 reactions and 2 genes.
The model file names no subsystems; reactions are grouped by the subsystem or pathway that their identifiers have in BiGG, VMH, KEGG or MetaCyc, so a group may be only a fragment of its pathway.

1. 4-hydroxy-3-methylbut-2-enyl diphosphate reductase (NADP), reversible (DMPPS2r), EC 1.17.1.2
   1-hydroxy-2-methyl-2-(E)-butenyl 4-diphosphate + H+ + NADPH <=> Dimethylallyl diphosphate + H2O + NADP+  (cytosol)
   Genes: 0000000.0.peg.3856 [g248]

2. 1-deoxy-D-xylulose reductoisomerase, reversible (DXPRIr), EC 1.1.1.267
   1-deoxy-D-xylulose 5-phosphate + H+ + NADPH <=> 2-C-methyl-D-erythritol 4-phosphate + NADP+  (cytosol)
   Genes: 0000000.0.peg.3297 [g260]

3. isopentenyl-diphosphateNAD(P)+ oxidoreductase (IPDPS2), EC 1.17.1.2
   1-hydroxy-2-methyl-2-(E)-butenyl 4-diphosphate + H+ + NADPH => H2O + Isopentenyl diphosphate + NADP+  (cytosol)
   Genes: 0000000.0.peg.3856 [g248]

Genes: 0000000.0.peg.3856, 0000000.0.peg.3297